m9-EX_glyc_e:5.0-deletion_Ar2Context_Model (extrevaro/e-merlin): Exchange and demand reactions
Organism: Escherichia coli str. K-12 substr. MG1655
24 reactions.

Boundary reactions, extracellular space, both ways: CO2; Co2+; Glycerol; H+; H2O; Potassium; Copper; Magnesium; Manganese; Molybdate; Ammonium; Calcium; Cob(I)alamin; Nickel; O2; Chloride; Phosphate; Zinc; Sulfate; Fe2+; D-Fructose.

Boundary reactions, extracellular space, leaves the system: 5-Methylthio-D-ribose; Acetate; Methanol.